Gut microbiome atlas model msp_0772: Drug metabolism - cytochrome P450
Organism: Clostridiales bacterium 1 7 47FAA  & VE202-28 (metagenomic species pangenome msp_0772)
3 reactions.
The model file names no subsystems; reactions are grouped by the subsystem or pathway that their identifiers have in BiGG, VMH, KEGG or MetaCyc, so a group may be only a fragment of its pathway.

reaction | equation | compartment | EC | gene rule | PMID
rxn11809: alcophosphamide:NAD+ oxidoreductase | NADH + H+ + Aldophosphamide <-> NAD + Alcophosphamide | cytosol | 1.1.1.1 | - | -
rxn11834: 2-phenyl-1,3-propanediol monocarbamate:NAD+ oxidoreductase | NADH + H+ + 3-Carbamoyl-2-phenylpropionaldehyde -> NAD + 2-Phenyl-1,3-propanediol monocarbamate | cytosol | 1.1.1.1 | - | -
rxn11838: 4-hydroxy-5-phenyltetrahydro-1,3-oxazin-2-one:NAD+ oxidoreductase | NADH + H+ + 5-Phenyl-1,3-oxazinane-2,4-dione -> NAD + 4-Hydroxy-5-phenyltetrahydro-1,3-oxazin-2-one | cytosol | 1.1.1.1 | - | -